Pyrimidine metabolism in an organism or community that the file does not name
Subsystem of unknown_taxon_SEED_model (freiburgermsu/CommScores), a genome-scale metabolic model of an organism or community that the file does not name. It holds 80 reactions and 95 genes.
The model file names no subsystems; reactions are grouped by the subsystem or pathway that their identifiers have in BiGG, VMH, KEGG or MetaCyc, so a group may be only a fragment of its pathway.

1. ATP:CMP phosphotransferase (rxn00364_c0), EC 2.7.4.14, 2.7.4.25
   ATP + CMP + H+ <=> ADP + CDP  (cytosol)
   Genes: Ecoli_S20_assembly.RAST.CDS.470 or Ecoli_S20_assembly.RAST.CDS.470_mRNA

2. CDP phosphohydrolase (rxn00366_c0), EC 3.6.1.5, 3.6.1.6
   H2O + CDP => Phosphate + CMP + 2 H+  (cytosol)
   Genes: Ecoli_S20_assembly.RAST.CDS.2275 or Ecoli_S20_assembly.RAST.CDS.2275_mRNA

3. 2'-Deoxycytidine diphosphate:oxidized-thioredoxin 2'-oxidoreductase (rxn06076_c0), EC 1.17.4.1
   CDP + trdrd => H2O + dCDP + trdox  (cytosol)
   Genes: ((Ecoli_S20_assembly.RAST.CDS.1662 or Ecoli_S20_assembly.RAST.CDS.1662_mRNA) and (Ecoli_S20_assembly.RAST.CDS.1663 or Ecoli_S20_assembly.RAST.CDS.1663_mRNA)) or ((Ecoli_S20_assembly.RAST.CDS.1414 or Ecoli_S20_assembly.RAST.CDS.1414_mRNA) and (Ecoli_S20_assembly.RAST.CDS.1415 or Ecoli_S20_assembly.RAST.CDS.1415_mRNA)) or (Ecoli_S20_assembly.RAST.CDS.1416 or Ecoli_S20_assembly.RAST.CDS.1416_mRNA)

4. ATP dCDP phosphotransferase (rxn01673_c0), EC 2.7.4.6
   ATP + dCDP <=> ADP + dCTP  (cytosol)
   Genes: Ecoli_S20_assembly.RAST.CDS.1825 or Ecoli_S20_assembly.RAST.CDS.1825_mRNA

5. dCTP:cytidine 5'-phosphotransferase (rxn01705_c0), EC 2.7.1.48
   dCTP + Cytidine <=> CMP + H+ + dCDP  (cytosol)
   Genes: Ecoli_S20_assembly.RAST.CDS.3624 or Ecoli_S20_assembly.RAST.CDS.3624_mRNA

6. ATP dCMP phosphotransferase (rxn01219_c0), EC 2.7.4.14, 2.7.4.25
   ATP + H+ + dCMP <=> ADP + dCDP  (cytosol)
   Genes: Ecoli_S20_assembly.RAST.CDS.470 or Ecoli_S20_assembly.RAST.CDS.470_mRNA

7. dCTP:uridine 5'-phosphotransferase (rxn01674_c0), EC 2.7.1.48
   Uridine + dCTP <=> H+ + UMP + dCDP  (cytosol)
   Genes: Ecoli_S20_assembly.RAST.CDS.3624 or Ecoli_S20_assembly.RAST.CDS.3624_mRNA

8. dATP:uridine 5'-phosphotransferase (rxn01129_c0), EC 2.7.1.48
   dATP + Uridine <=> H+ + UMP + dADP  (cytosol)
   Genes: Ecoli_S20_assembly.RAST.CDS.3624 or Ecoli_S20_assembly.RAST.CDS.3624_mRNA

9. Uridine 5'-monophosphate phosphohydrolase (rxn00708_c0), EC 3.1.3.5
   H2O + UMP => Phosphate + Uridine  (cytosol)
   Genes: Ecoli_S20_assembly.RAST.CDS.2802 or Ecoli_S20_assembly.RAST.CDS.1346 or (Ecoli_S20_assembly.RAST.CDS.1346 or Ecoli_S20_assembly.RAST.CDS.1808 or Ecoli_S20_assembly.RAST.CDS.1808_mRNA or Ecoli_S20_assembly.RAST.CDS.3421)

10. dTTP:uridine 5'-phosphotransferase (rxn01516_c0), EC 2.7.1.48
   Uridine + TTP => H+ + UMP + dTDP  (cytosol)
   Genes: Ecoli_S20_assembly.RAST.CDS.3624 or Ecoli_S20_assembly.RAST.CDS.3624_mRNA

11. dGTP:uridine 5'-phosphotransferase (rxn01370_c0), EC 2.7.1.48
   dGTP + Uridine <=> H+ + UMP + dGDP  (cytosol)
   Genes: Ecoli_S20_assembly.RAST.CDS.3624 or Ecoli_S20_assembly.RAST.CDS.3624_mRNA

12. ATP UMP phosphotransferase (rxn00119_c0), EC 2.7.4.14, 2.7.4.22, 2.7.4.4
   ATP + H+ + UMP <=> ADP + UDP  (cytosol)
   Genes: Ecoli_S20_assembly.RAST.CDS.2047

13. dUTP:uridine 5'-phosphotransferase (rxn01679_c0), EC 2.7.1.48
   Uridine + dUTP <=> H+ + UMP + dUDP  (cytosol)
   Genes: Ecoli_S20_assembly.RAST.CDS.3624 or Ecoli_S20_assembly.RAST.CDS.3624_mRNA

14. ITP:uridine 5'-phosphotransferase (rxn00715_c0), EC 2.7.1.48
   ITP + Uridine <=> H+ + IDP + UMP  (cytosol)
   Genes: Ecoli_S20_assembly.RAST.CDS.3624 or Ecoli_S20_assembly.RAST.CDS.3624_mRNA

15. ITP:cytidine 5'-phosphotransferase (rxn00707_c0), EC 2.7.1.48
   ITP + Cytidine <=> CMP + H+ + IDP  (cytosol)
   Genes: Ecoli_S20_assembly.RAST.CDS.3624 or Ecoli_S20_assembly.RAST.CDS.3624_mRNA

16. dUTP:cytidine 5'-phosphotransferase (rxn01706_c0), EC 2.7.1.48
   dUTP + Cytidine <=> CMP + H+ + dUDP  (cytosol)
   Genes: Ecoli_S20_assembly.RAST.CDS.3624 or Ecoli_S20_assembly.RAST.CDS.3624_mRNA

17. ATP dUDP phosphotransferase (rxn01678_c0), EC 2.7.4.6
   ATP + dUDP <=> ADP + dUTP  (cytosol)
   Genes: Ecoli_S20_assembly.RAST.CDS.1825 or Ecoli_S20_assembly.RAST.CDS.1825_mRNA

18. dUTP nucleotidohydrolase (rxn01519_c0), EC 3.6.1.19, 3.6.1.23
   H2O + dUTP => PPi + 2 H+ + dUMP  (cytosol)
   Genes: Ecoli_S20_assembly.RAST.CDS.2301 or Ecoli_S20_assembly.RAST.CDS.2301_mRNA

19. ATP dUMP phosphotransferase (rxn01517_c0), EC 2.7.4.4, 2.7.4.9
   ATP + H+ + dUMP <=> ADP + dUDP  (cytosol)
   Genes: Ecoli_S20_assembly.RAST.CDS.705 or Ecoli_S20_assembly.RAST.CDS.705_mRNA

20. 2 Deoxyuridine 5 monophosphate phosphohydrolase (rxn01521_c0), EC 3.1.3.5
   H2O + dUMP => Phosphate + Deoxyuridine  (cytosol)
   Genes: Ecoli_S20_assembly.RAST.CDS.2802 or Ecoli_S20_assembly.RAST.CDS.1346 or (Ecoli_S20_assembly.RAST.CDS.1346 or Ecoli_S20_assembly.RAST.CDS.1808 or Ecoli_S20_assembly.RAST.CDS.1808_mRNA or Ecoli_S20_assembly.RAST.CDS.3421)

21. ATP:deoxyuridine 5'-phosphotransferase (rxn01518_c0), EC 2.7.1.21
   ATP + Deoxyuridine => ADP + H+ + dUMP  (cytosol)
   Genes: Ecoli_S20_assembly.RAST.CDS.851 or Ecoli_S20_assembly.RAST.CDS.851_mRNA

22. 5,10-Methylenetetrahydrofolate:dUMP C-methyltransferase (rxn01520_c0), EC 2.1.1.45
   5-10-Methylenetetrahydrofolate + dUMP => dTMP + Dihydrofolate  (cytosol)
   Genes: Ecoli_S20_assembly.RAST.CDS.1260 or Ecoli_S20_assembly.RAST.CDS.1260_mRNA

23. Thymidylate 5'-phosphohydrolase (rxn01145_c0), EC 3.1.3.35, 3.1.3.5
   H2O + dTMP => Phosphate + Thymidine  (cytosol)
   Genes: Ecoli_S20_assembly.RAST.CDS.2802 or Ecoli_S20_assembly.RAST.CDS.1346 or (Ecoli_S20_assembly.RAST.CDS.1346 or Ecoli_S20_assembly.RAST.CDS.1808 or Ecoli_S20_assembly.RAST.CDS.1808_mRNA or Ecoli_S20_assembly.RAST.CDS.3421)

24. thymidine phosphate deoxy alpha D ribosyltransferase (rxn01146_c0), EC 2.4.2.2, 2.4.2.4
   Phosphate + Thymidine <=> Thymine + deoxyribose-1-phosphate  (cytosol)
   Genes: Ecoli_S20_assembly.RAST.CDS.2535 or Ecoli_S20_assembly.RAST.CDS.2535_mRNA

25. 5,6-Dihydrothymine:NAD+ oxidoreductase (rxn01027_c0), EC 1.3.1.1
   NAD + Dihydrothymine <=> NADH + H+ + Thymine  (cytosol)
   Genes: (Ecoli_S20_assembly.RAST.CDS.3005 or Ecoli_S20_assembly.RAST.CDS.3005_mRNA) and (Ecoli_S20_assembly.RAST.CDS.3004 or Ecoli_S20_assembly.RAST.CDS.3004_mRNA)

26. deoxyuridine:orthophosphate 2-deoxy-D-ribosyltransferase (rxn01799_c0), EC 2.4.2.1, 2.4.2.23, 2.4.2.3
   Phosphate + Deoxyuridine <=> Uracil + deoxyribose-1-phosphate  (cytosol)
   Genes: Ecoli_S20_assembly.RAST.CDS.2537 or Ecoli_S20_assembly.RAST.CDS.2537_mRNA

27. 5,6-Dihydrouracil:NAD+ oxidoreductase (rxn00719_c0), EC 1.3.1.1
   NAD + Hydrouracil <=> NADH + H+ + Uracil  (cytosol)
   Genes: (Ecoli_S20_assembly.RAST.CDS.3005 or Ecoli_S20_assembly.RAST.CDS.3005_mRNA) and (Ecoli_S20_assembly.RAST.CDS.3004 or Ecoli_S20_assembly.RAST.CDS.3004_mRNA)

28. uracil hydro lyase adding D ribose 5 phosphatepseudouridine 5 phosphate forming (rxn00776_c0), EC 3.2.-.-, 4.2.1.70
   Uracil + ribose-5-phosphate => H2O + Pseudouridine 5'-phosphate  (cytosol)
   Genes: Ecoli_S20_assembly.RAST.CDS.3025 or Ecoli_S20_assembly.RAST.CDS.3025_mRNA

29. UMP diphosphate phospho alpha D ribosyltransferase (rxn00711_c0), EC 2.4.2.9
   Uracil + PRPP => PPi + H+ + UMP  (cytosol)
   Genes: Ecoli_S20_assembly.RAST.CDS.1803 or Ecoli_S20_assembly.RAST.CDS.1803_mRNA

30. Uridine ribohydrolase (rxn00797_c0), EC 3.2.2.3, 3.2.2.8
   H2O + Uridine <=> Uracil + D-Ribose  (cytosol)
   Genes: (Ecoli_S20_assembly.RAST.CDS.3440 or Ecoli_S20_assembly.RAST.CDS.3440_mRNA) and (Ecoli_S20_assembly.RAST.CDS.3022 or Ecoli_S20_assembly.RAST.CDS.3022_mRNA) and (Ecoli_S20_assembly.RAST.CDS.1903 or Ecoli_S20_assembly.RAST.CDS.1903_mRNA)

31. Uridine phosphate alpha D ribosyltransferase (rxn01366_c0), EC 2.4.2.2, 2.4.2.3
   Phosphate + Uridine <=> Uracil + Ribose 1-phosphate  (cytosol)
   Genes: Ecoli_S20_assembly.RAST.CDS.3370 or Ecoli_S20_assembly.RAST.CDS.3370_mRNA

32. uracil FMNH2 oxygen oxidoreductase uracil hydroxylating ring opening (rxn16776_c0), EC 1.14.99.46
   O2 + Uracil + FMNH2 => FMN + (2Z)-3-(carbamoylamino)prop-2-eneperoxoic acid  (cytosol)
   Genes: Ecoli_S20_assembly.RAST.CDS.364 or Ecoli_S20_assembly.RAST.CDS.364_mRNA

33. (Z)-3-ureidoacrylate-peracid amidohydrolase (rxn16794_c0), EC 3.5.1.-, 3.5.1.110
   H2O + (2Z)-3-(carbamoylamino)prop-2-eneperoxoic acid <=> H+ + Carbamate + (2Z)-3-aminoprop-2-eneperoxoic acid  (cytosol)
   Genes: Ecoli_S20_assembly.RAST.CDS.365 or Ecoli_S20_assembly.RAST.CDS.365_mRNA

34. Cytidine ribohydrolase (rxn01541_c0), EC 3.2.2.3, 3.2.2.8
   H2O + Cytidine <=> D-Ribose + Cytosine  (cytosol)
   Genes: (Ecoli_S20_assembly.RAST.CDS.3440 or Ecoli_S20_assembly.RAST.CDS.3440_mRNA) and (Ecoli_S20_assembly.RAST.CDS.3022 or Ecoli_S20_assembly.RAST.CDS.3022_mRNA) and (Ecoli_S20_assembly.RAST.CDS.1903 or Ecoli_S20_assembly.RAST.CDS.1903_mRNA)

35. Cytosine aminohydrolase (rxn00717_c0), EC 3.5.4.1
   H2O + H+ + Cytosine => NH3 + Uracil  (cytosol)
   Genes: Ecoli_S20_assembly.RAST.CDS.3669 or Ecoli_S20_assembly.RAST.CDS.3669_mRNA

36. Cytidine 5 monophosphate phosphoribohydrolase (rxn00362_c0), EC 3.2.2.10
   H2O + CMP <=> ribose-5-phosphate + Cytosine  (cytosol)
   Genes: Ecoli_S20_assembly.RAST.CDS.1290 or Ecoli_S20_assembly.RAST.CDS.1290_mRNA

37. ATP:thymidine 5'-phosphotransferase (rxn01143_c0), EC 2.7.1.21
   ATP + Thymidine => ADP + H+ + dTMP  (cytosol)
   Genes: Ecoli_S20_assembly.RAST.CDS.851 or Ecoli_S20_assembly.RAST.CDS.851_mRNA

38. ATP:dTMP phosphotransferase (rxn01513_c0), EC 2.7.4.12, 2.7.4.13, 2.7.4.9
   ATP + H+ + dTMP <=> ADP + dTDP  (cytosol)
   Genes: Ecoli_S20_assembly.RAST.CDS.705 or Ecoli_S20_assembly.RAST.CDS.705_mRNA

39. ATP dTDP phosphotransferase (rxn01512_c0), EC 2.7.4.6
   ATP + dTDP <=> ADP + TTP  (cytosol)
   Genes: Ecoli_S20_assembly.RAST.CDS.1825 or Ecoli_S20_assembly.RAST.CDS.1825_mRNA

40. dTTP:cytidine 5'-phosphotransferase (rxn01515_c0), EC 2.7.1.48
   TTP + Cytidine => CMP + H+ + dTDP  (cytosol)
   Genes: Ecoli_S20_assembly.RAST.CDS.3624 or Ecoli_S20_assembly.RAST.CDS.3624_mRNA

41. dGTP:cytidine 5'-phosphotransferase (rxn01510_c0), EC 2.7.1.48
   dGTP + Cytidine <=> CMP + H+ + dGDP  (cytosol)
   Genes: Ecoli_S20_assembly.RAST.CDS.3624 or Ecoli_S20_assembly.RAST.CDS.3624_mRNA

42. UTP:uridine 5'-phosphotransferase (rxn00712_c0), EC 2.7.1.48
   UTP + Uridine => UDP + H+ + UMP  (cytosol)
   Genes: Ecoli_S20_assembly.RAST.CDS.3624 or Ecoli_S20_assembly.RAST.CDS.3624_mRNA

43. GTP:uridine 5'-phosphotransferase (rxn00713_c0), EC 2.7.1.48
   GTP + Uridine => GDP + H+ + UMP  (cytosol)
   Genes: Ecoli_S20_assembly.RAST.CDS.3624 or Ecoli_S20_assembly.RAST.CDS.3624_mRNA

44. ATP:uridine 5'-phosphotransferase (rxn00709_c0), EC 2.7.1.48
   ATP + Uridine => ADP + H+ + UMP  (cytosol)
   Genes: Ecoli_S20_assembly.RAST.CDS.3624 or Ecoli_S20_assembly.RAST.CDS.3624_mRNA

45. dATP:cytidine 5'-phosphotransferase (rxn01128_c0), EC 2.7.1.48
   dATP + Cytidine <=> CMP + H+ + dADP  (cytosol)
   Genes: Ecoli_S20_assembly.RAST.CDS.3624 or Ecoli_S20_assembly.RAST.CDS.3624_mRNA

46. dCTP aminohydrolase (rxn01672_c0), EC 3.5.4.13
   H2O + H+ + dCTP => NH3 + dUTP  (cytosol)
   Genes: Ecoli_S20_assembly.RAST.CDS.3623 or Ecoli_S20_assembly.RAST.CDS.3623_mRNA

47. NADPH oxidized thioredoxin oxidoreductase (rxn05289_c0), EC 1.6.4.5, 1.8.1.9
   NADPH + H+ + trdox <=> NADP + trdrd  (cytosol)
   Genes: Ecoli_S20_assembly.RAST.CDS.494 or Ecoli_S20_assembly.RAST.CDS.494_mRNA

48. 2 Deoxyuridine 5 triphosphate oxydized thioredoxin 2 oxidoreductase (rxn05235_c0), EC 1.17.4.2
   CTP + trdrd => H2O + dCTP + trdox  (cytosol)
   Genes: Ecoli_S20_assembly.RAST.CDS.984 or Ecoli_S20_assembly.RAST.CDS.984_mRNA

49. 2 Deoxyuridine 5 triphosphate oxydized thioredoxin 2 oxidoreductase (rxn05236_c0), EC 1.17.4.2
   UTP + trdrd => H2O + dUTP + trdox  (cytosol)
   Genes: Ecoli_S20_assembly.RAST.CDS.984 or Ecoli_S20_assembly.RAST.CDS.984_mRNA

50. 2 Deoxyuridine 5 diphosphate oxidized thioredoxin 2 oxidoreductase (rxn06075_c0), EC 1.17.4.1
   UDP + trdrd => H2O + dUDP + trdox  (cytosol)
   Genes: ((Ecoli_S20_assembly.RAST.CDS.1662 or Ecoli_S20_assembly.RAST.CDS.1662_mRNA) and (Ecoli_S20_assembly.RAST.CDS.1663 or Ecoli_S20_assembly.RAST.CDS.1663_mRNA)) or ((Ecoli_S20_assembly.RAST.CDS.1414 or Ecoli_S20_assembly.RAST.CDS.1414_mRNA) and (Ecoli_S20_assembly.RAST.CDS.1415 or Ecoli_S20_assembly.RAST.CDS.1415_mRNA)) or (Ecoli_S20_assembly.RAST.CDS.1416 or Ecoli_S20_assembly.RAST.CDS.1416_mRNA)

51. ATP CDP phosphotransferase (rxn00409_c0), EC 2.7.4.6
   ATP + CDP <=> ADP + CTP  (cytosol)
   Genes: Ecoli_S20_assembly.RAST.CDS.1825 or Ecoli_S20_assembly.RAST.CDS.1825_mRNA

52. CTP aminohydrolase (rxn00407_c0), EC 3.5.4.13
   H2O + CTP + H+ => NH3 + UTP  (cytosol)
   Genes: Ecoli_S20_assembly.RAST.CDS.3623 or Ecoli_S20_assembly.RAST.CDS.3623_mRNA

53. Uridine triphosphate pyrophosphohydrolase (rxn00463_c0), EC 3.6.1.19, 3.6.1.8
   H2O + UTP => PPi + 2 H+ + UMP  (cytosol)
   Genes: Ecoli_S20_assembly.RAST.CDS.1304 or Ecoli_S20_assembly.RAST.CDS.1304_mRNA

54. UTP L glutamine amido ligase ADP forming (rxn00412_c0), EC 6.3.4.2
   H2O + ATP + L-Glutamine + UTP => ADP + Phosphate + L-Glutamate + CTP + 2 H+  (cytosol)
   Genes: Ecoli_S20_assembly.RAST.CDS.1305 or Ecoli_S20_assembly.RAST.CDS.1305_mRNA

55. CTP diphosphohydrolase diphosphate forming (rxn00367_c0), EC 3.6.1.-, 3.6.1.65, 3.6.1.8
   H2O + CTP => PPi + CMP + 2 H+  (cytosol)
   Genes: Ecoli_S20_assembly.RAST.CDS.1304 or Ecoli_S20_assembly.RAST.CDS.1304_mRNA

56. UTP:ammonia ligase(ADP-forming) (rxn00410_c0), EC 6.3.4.2
   ATP + NH3 + UTP => ADP + Phosphate + CTP + 2 H+  (cytosol)
   Genes: Ecoli_S20_assembly.RAST.CDS.1305 or Ecoli_S20_assembly.RAST.CDS.1305_mRNA

57. UTP:cytidine 5'-phosphotransferase (rxn00368_c0), EC 2.7.1.48
   UTP + Cytidine => UDP + CMP + H+  (cytosol)
   Genes: Ecoli_S20_assembly.RAST.CDS.3624 or Ecoli_S20_assembly.RAST.CDS.3624_mRNA

58. ATP UDP phosphotransferase (rxn00117_c0), EC 2.7.4.6
   ATP + UDP <=> ADP + UTP  (cytosol)
   Genes: Ecoli_S20_assembly.RAST.CDS.1825 or Ecoli_S20_assembly.RAST.CDS.1825_mRNA

59. ATP 2 deoxy 5 hydroxymethylcytidine 5 diphosphate phosphotransferase (rxn00107_c0), EC 2.7.4.6
   ATP + 2'-Deoxy-5-hydroxymethylcytidine-5'-diphosphate => ADP + 2'-Deoxy-5-hydroxymethylcytidine-5'-triphosphate  (cytosol)
   Genes: Ecoli_S20_assembly.RAST.CDS.1825 or Ecoli_S20_assembly.RAST.CDS.1825_mRNA

60. 2'-Deoxycytidine 5'-monophosphate phosphohydrolase (rxn01218_c0), EC 3.1.3.-, 3.1.3.5
   H2O + dCMP => Phosphate + Deoxycytidine  (cytosol)
   Genes: Ecoli_S20_assembly.RAST.CDS.2802 or Ecoli_S20_assembly.RAST.CDS.1346 or (Ecoli_S20_assembly.RAST.CDS.1346 or Ecoli_S20_assembly.RAST.CDS.1808 or Ecoli_S20_assembly.RAST.CDS.1808_mRNA or Ecoli_S20_assembly.RAST.CDS.3421)

61. Deoxycytidine aminohydrolase (rxn01800_c0), EC 3.5.4.14, 3.5.4.5
   H2O + H+ + Deoxycytidine => NH3 + Deoxyuridine  (cytosol)
   Genes: Ecoli_S20_assembly.RAST.CDS.3001 or Ecoli_S20_assembly.RAST.CDS.3001_mRNA

62. UDP glucose glucophosphohydrolase (rxn00212_c0), EC 3.6.1.45, 3.6.1.8, 3.6.1.9
   H2O + UDP-glucose => 2 H+ + Glucose-1-phosphate + UMP  (cytosol)
   Genes: Ecoli_S20_assembly.RAST.CDS.2802

63. Orotidine 5 phosphate diphosphate phospho alpha D ribosyl transferase (rxn01362_c0), EC 2.4.2.10
   PRPP + Orotate => PPi + H+ + Orotidylic acid  (cytosol)
   Genes: Ecoli_S20_assembly.RAST.CDS.2303 or Ecoli_S20_assembly.RAST.CDS.2303_mRNA

64. orotidine 5 phosphate carboxy lyase UMP forming (rxn00710_c0), EC 4.1.1.23
   H+ + Orotidylic acid => CO2 + UMP  (cytosol)
   Genes: Ecoli_S20_assembly.RAST.CDS.899 or Ecoli_S20_assembly.RAST.CDS.899_mRNA

65. (S)-Dihydroorotate amidohydrolase (rxn01465_c0), EC 3.5.2.3
   H2O + S-Dihydroorotate <=> H+ + N-Carbamoyl-L-aspartate  (cytosol)
   Genes: Ecoli_S20_assembly.RAST.CDS.669 or Ecoli_S20_assembly.RAST.CDS.669_mRNA

66. 2',3'-Cyclic CMP 3'-nucleotidohydrolase (rxn02762_c0), EC 3.1.4.16
   H2O + 2',3'-Cyclic CMP => H+ + 3'-CMP  (cytosol)
   Genes: Ecoli_S20_assembly.RAST.CDS.1008

67. ATP:pseudouridine 5'-phosphotransferase (rxn02375_c0), EC 2.7.1.83
   ATP + Pseudouridine => ADP + H+ + Pseudouridine 5'-phosphate  (cytosol)
   Genes: Ecoli_S20_assembly.RAST.CDS.3026 or Ecoli_S20_assembly.RAST.CDS.3026_mRNA

68. Cytidine-5'-monophosphate phosphohydrolase (rxn00363_c0), EC 3.1.3.5, 3.1.3.91
   H2O + CMP => Phosphate + Cytidine  (cytosol)
   Genes: Ecoli_S20_assembly.RAST.CDS.2802 or Ecoli_S20_assembly.RAST.CDS.1346 or (Ecoli_S20_assembly.RAST.CDS.1346 or Ecoli_S20_assembly.RAST.CDS.1808 or Ecoli_S20_assembly.RAST.CDS.1808_mRNA or Ecoli_S20_assembly.RAST.CDS.3421)

69. GTP:cytidine 5'-phosphotransferase (rxn00369_c0), EC 2.7.1.-, 2.7.1.48
   GTP + Cytidine => GDP + CMP + H+  (cytosol)
   Genes: Ecoli_S20_assembly.RAST.CDS.3624 or Ecoli_S20_assembly.RAST.CDS.3624_mRNA

70. ATP:cytidine 5'-phosphotransferase (rxn00365_c0), EC 2.7.1.-, 2.7.1.213, 2.7.1.48
   ATP + Cytidine => ADP + CMP + H+  (cytosol)
   Genes: Ecoli_S20_assembly.RAST.CDS.3624 or Ecoli_S20_assembly.RAST.CDS.3624_mRNA

71. Cytidine aminohydrolase (rxn01368_c0), EC 3.5.4.5
   H2O + H+ + Cytidine => NH3 + Uridine  (cytosol)
   Genes: Ecoli_S20_assembly.RAST.CDS.3001 or Ecoli_S20_assembly.RAST.CDS.3001_mRNA

72. 2',3'-Cyclic UMP 3'-nucleotidohydrolase (rxn02522_c0), EC 3.1.4.16
   H2O + 2',3'-Cyclic UMP => H+ + 3'-UMP  (cytosol)
   Genes: Ecoli_S20_assembly.RAST.CDS.1008

73. 5-Methylcytosine aminohydrolase (rxn01025_c0), EC 3.5.4.1
   H2O + H+ + 5-Methylcytosine => NH3 + Thymine  (cytosol)
   Genes: Ecoli_S20_assembly.RAST.CDS.3669 or Ecoli_S20_assembly.RAST.CDS.3669_mRNA

74. UDP phosphohydrolase (rxn00116_c0), EC 3.6.1.5, 3.6.1.6
   H2O + UDP => Phosphate + 2 H+ + UMP  (cytosol)
   Genes: Ecoli_S20_assembly.RAST.CDS.2275 or Ecoli_S20_assembly.RAST.CDS.2275_mRNA

75. hydrogen carbonate L glutamine amido ligase ADP forming carbamate phosphorylating (rxn00414_c0), EC 6.3.5.5
   H2O + 2 ATP + L-Glutamine + H2CO3 => 2 ADP + Phosphate + L-Glutamate + 2 H+ + Carbamoylphosphate  (cytosol)
   Genes: (Ecoli_S20_assembly.RAST.CDS.1906 or Ecoli_S20_assembly.RAST.CDS.1906_mRNA) and (Ecoli_S20_assembly.RAST.CDS.1907 or Ecoli_S20_assembly.RAST.CDS.1907_mRNA)

76. Carbamoyl-phosphate:L-aspartate carbamoyltransferase (rxn01018_c0), EC 2.1.3.2
   L-Aspartate + Carbamoylphosphate => Phosphate + H+ + N-Carbamoyl-L-aspartate  (cytosol)
   Genes: (Ecoli_S20_assembly.RAST.CDS.976 or Ecoli_S20_assembly.RAST.CDS.976_mRNA) or (Ecoli_S20_assembly.RAST.CDS.977 or Ecoli_S20_assembly.RAST.CDS.977_mRNA)

77. Ureidoacrylate amidohydrolase (rxn16826_c0), EC 3.5.1.110
   H2O + (2Z)-3-(carbamoylamino)prop-2-enoate => H+ + Carbamate + (2Z)-3-aminoprop-2-enoate  (cytosol)
   Genes: Ecoli_S20_assembly.RAST.CDS.365 or Ecoli_S20_assembly.RAST.CDS.365_mRNA

78. R09983 (rxn16829_c0), EC 3.5.1.-
   H2O + H+ + (2Z)-3-aminoprop-2-enoate <=> NH3 + 3-Oxopropanoate  (cytosol)
   Genes: Ecoli_S20_assembly.RAST.CDS.367 or Ecoli_S20_assembly.RAST.CDS.367_mRNA

79. 3 hydroxypropionate NADP plus oxidoreductase (rxn16149_c0), EC 1.1.1.-, 1.1.1.298
   NADP + Hydracrylic acid <=> NADPH + H+ + 3-Oxopropanoate  (cytosol)
   Genes: Ecoli_S20_assembly.RAST.CDS.3266 and (Ecoli_S20_assembly.RAST.CDS.368 or Ecoli_S20_assembly.RAST.CDS.368_mRNA)

80. R09982 (rxn16828_c0)
   (2Z)-3-aminoprop-2-enoate => (2Z)-3-aminoprop-2-eneperoxoic acid  (cytosol)
   Genes: Ecoli_S20_assembly.RAST.CDS.366

Genes: Ecoli_S20_assembly.RAST.CDS.470, Ecoli_S20_assembly.RAST.CDS.470_mRNA, Ecoli_S20_assembly.RAST.CDS.1825, Ecoli_S20_assembly.RAST.CDS.1825_mRNA, Ecoli_S20_assembly.RAST.CDS.3624, Ecoli_S20_assembly.RAST.CDS.3624_mRNA, Ecoli_S20_assembly.RAST.CDS.2802, Ecoli_S20_assembly.RAST.CDS.1346, Ecoli_S20_assembly.RAST.CDS.1808, Ecoli_S20_assembly.RAST.CDS.1808_mRNA, Ecoli_S20_assembly.RAST.CDS.3421, Ecoli_S20_assembly.RAST.CDS.984, Ecoli_S20_assembly.RAST.CDS.984_mRNA, Ecoli_S20_assembly.RAST.CDS.899, Ecoli_S20_assembly.RAST.CDS.899_mRNA, Ecoli_S20_assembly.RAST.CDS.3669, Ecoli_S20_assembly.RAST.CDS.3669_mRNA, Ecoli_S20_assembly.RAST.CDS.2303, Ecoli_S20_assembly.RAST.CDS.2303_mRNA, Ecoli_S20_assembly.RAST.CDS.669, Ecoli_S20_assembly.RAST.CDS.669_mRNA, Ecoli_S20_assembly.RAST.CDS.1008, Ecoli_S20_assembly.RAST.CDS.1304, Ecoli_S20_assembly.RAST.CDS.1304_mRNA, Ecoli_S20_assembly.RAST.CDS.2535, Ecoli_S20_assembly.RAST.CDS.2535_mRNA, Ecoli_S20_assembly.RAST.CDS.3026, Ecoli_S20_assembly.RAST.CDS.3026_mRNA, Ecoli_S20_assembly.RAST.CDS.851, Ecoli_S20_assembly.RAST.CDS.851_mRNA, Ecoli_S20_assembly.RAST.CDS.3005, Ecoli_S20_assembly.RAST.CDS.3005_mRNA, Ecoli_S20_assembly.RAST.CDS.3004, Ecoli_S20_assembly.RAST.CDS.3004_mRNA, Ecoli_S20_assembly.RAST.CDS.2275, Ecoli_S20_assembly.RAST.CDS.2275_mRNA, Ecoli_S20_assembly.RAST.CDS.3025, Ecoli_S20_assembly.RAST.CDS.3025_mRNA, Ecoli_S20_assembly.RAST.CDS.1803, Ecoli_S20_assembly.RAST.CDS.1803_mRNA, Ecoli_S20_assembly.RAST.CDS.3440, Ecoli_S20_assembly.RAST.CDS.3440_mRNA, Ecoli_S20_assembly.RAST.CDS.3022, Ecoli_S20_assembly.RAST.CDS.3022_mRNA, Ecoli_S20_assembly.RAST.CDS.1903, Ecoli_S20_assembly.RAST.CDS.1903_mRNA, Ecoli_S20_assembly.RAST.CDS.1305, Ecoli_S20_assembly.RAST.CDS.1305_mRNA, Ecoli_S20_assembly.RAST.CDS.976, Ecoli_S20_assembly.RAST.CDS.976_mRNA, Ecoli_S20_assembly.RAST.CDS.977, Ecoli_S20_assembly.RAST.CDS.977_mRNA, Ecoli_S20_assembly.RAST.CDS.3623, Ecoli_S20_assembly.RAST.CDS.3623_mRNA, Ecoli_S20_assembly.RAST.CDS.1906, Ecoli_S20_assembly.RAST.CDS.1906_mRNA, Ecoli_S20_assembly.RAST.CDS.1907, Ecoli_S20_assembly.RAST.CDS.1907_mRNA, Ecoli_S20_assembly.RAST.CDS.3370, Ecoli_S20_assembly.RAST.CDS.3370_mRNA, Ecoli_S20_assembly.RAST.CDS.705, Ecoli_S20_assembly.RAST.CDS.705_mRNA, Ecoli_S20_assembly.RAST.CDS.3001, Ecoli_S20_assembly.RAST.CDS.3001_mRNA, Ecoli_S20_assembly.RAST.CDS.1290, Ecoli_S20_assembly.RAST.CDS.1290_mRNA, Ecoli_S20_assembly.RAST.CDS.1662, Ecoli_S20_assembly.RAST.CDS.1662_mRNA, Ecoli_S20_assembly.RAST.CDS.1663, Ecoli_S20_assembly.RAST.CDS.1663_mRNA, Ecoli_S20_assembly.RAST.CDS.1414, Ecoli_S20_assembly.RAST.CDS.1414_mRNA, Ecoli_S20_assembly.RAST.CDS.1415, Ecoli_S20_assembly.RAST.CDS.1415_mRNA, Ecoli_S20_assembly.RAST.CDS.1416, Ecoli_S20_assembly.RAST.CDS.1416_mRNA, Ecoli_S20_assembly.RAST.CDS.2047, Ecoli_S20_assembly.RAST.CDS.2537, Ecoli_S20_assembly.RAST.CDS.2537_mRNA, Ecoli_S20_assembly.RAST.CDS.2301, Ecoli_S20_assembly.RAST.CDS.2301_mRNA, Ecoli_S20_assembly.RAST.CDS.494, Ecoli_S20_assembly.RAST.CDS.494_mRNA, Ecoli_S20_assembly.RAST.CDS.1260, Ecoli_S20_assembly.RAST.CDS.1260_mRNA, Ecoli_S20_assembly.RAST.CDS.365, Ecoli_S20_assembly.RAST.CDS.365_mRNA, Ecoli_S20_assembly.RAST.CDS.364, Ecoli_S20_assembly.RAST.CDS.364_mRNA, Ecoli_S20_assembly.RAST.CDS.367, Ecoli_S20_assembly.RAST.CDS.367_mRNA, Ecoli_S20_assembly.RAST.CDS.3266, Ecoli_S20_assembly.RAST.CDS.368, Ecoli_S20_assembly.RAST.CDS.368_mRNA, Ecoli_S20_assembly.RAST.CDS.366